Cardiolipin Biosynthesis CL(18:2(9Z,12Z)/16:0/18:2(9Z,12Z)/18:1(9Z)) (SMP0094741, PW095762)

Organism: Rattus norvegicus
Category: Metabolic

Summary:
Cardiolipin (CL) is an important component of the inner mitochondrial membrane where it constitutes about 20% of the total lipid composition. It is essential for the optimal function of numerous enzymes that are involved in mitochondrial energy metabolism (Wikipedia). Cardiolipin biosynthesis occurs mainly in the mitochondria, but there also exists an alternative synthesis route for CDP-diacylglycerol that takes place in the endoplasmic reticulum. This second route may supplement this pathway. All membrane-localized enzymes are coloured dark green in the image. First, dihydroxyacetone phosphate (or glycerone phosphate) from glycolysis is used by the cytosolic enzyme glycerol-3-phosphate dehydrogenase [NAD(+)] to synthesize sn-glycerol 3-phosphate. Second, the mitochondrial outer membrane enzyme glycerol-3-phosphate acyltransferase esterifies an acyl-group to the sn-1 position of sn-glycerol 3-phosphate to form 1-acyl-sn-glycerol 3-phosphate (lysophosphatidic acid or LPA). Third, the enzyme 1-acyl-sn-glycerol-3-phosphate acyltransferase converts LPA into phosphatidic acid (PA or 1,2-diacyl-sn-glycerol 3-phosphate) by esterifying an acyl-group to the sn-2 position of the glycerol backbone. PA is then transferred to the inner mitochondrial membrane to continue cardiolipin synthesis. Fourth, magnesium-dependent phosphatidate cytidylyltransferase catalyzes the conversion of PA into CDP-diacylglycerol. Fifth, CDP-diacylglycerol--glycerol-3-phosphate 3-phosphatidyltransferase synthesizes phosphatidylglycerophosphate (PGP). Sixth, phosphatidylglycerophosphatase and protein-tyrosine phosphatase dephosphorylates PGP to form phosphatidylglycerol (PG). Last, cardiolipin synthase catalyzes the synthesis of cardiolipin by transferring a phosphatidyl group from a second CDP-diacylglycerol to PG. It requires a divalent metal cation cofactor.

Reactions:
1. NADH + Dihydroxyacetone phosphate + Hydrogen Ion => NAD + Glycerol 3-phosphate; catalyst: Glycerol-3-phosphate dehydrogenase [NAD(+)], cytoplasmic (Gpd1l)
2. Linoleoyl-CoA + Glycerol 3-phosphate => Coenzyme A + LPA(18:2(9Z,12Z)/0:0); catalyst: Glycerol-3-phosphate acyltransferase 2, mitochondrial (Gpat2)
3. Palmityl-CoA + LPA(18:2(9Z,12Z)/0:0) => Coenzyme A + PA(18:2(9Z,12Z)/16:0); catalyst: 1-acylglycerol-3-phosphate O-acyltransferase 1
4. Transport: PA(18:2(9Z,12Z)/16:0) [Mitochondrial Outer Membrane] => PA(18:2(9Z,12Z)/16:0) [Mitochondrial Inner Membrane]
5. Cytidine triphosphate + PA(18:2(9Z,12Z)/16:0) => CDP-DG(18:2(9Z,12Z)/16:0) + Pyrophosphate; catalyst: Phosphatidate cytidylyltransferase (Cds2); EC 2.7.7.41
6. CDP-DG(18:2(9Z,12Z)/16:0) + Glycerol 3-phosphate => Cytidine monophosphate + PGP(18:2(9Z,12Z)/16:0); catalyst: CDP-diacylglycerol--glycerol-3-phosphate 3-phosphatidyltransferase (Pgs1); EC 2.7.8.5
7. Water + PGP(18:2(9Z,12Z)/16:0) => PG(18:2(9Z,12Z)/16:0) + Phosphate; catalyst: Phosphatidylglycerophosphatase and protein-tyrosine phosphatase 1 (Ptpmt1)
8. CDP-DG(18:2(9Z,12Z)/18:1(9Z)) + PG(18:2(9Z,12Z)/16:0) => Cytidine monophosphate + CL(18:2(9Z,12Z)/16:0/18:2(9Z,12Z)/18:1(9Z)); catalyst: Cardiolipin synthase (CMP-forming) (Crls1)

Linked pathways:
Glycolysis via Dihydroxyacetone phosphate

Proteins:
Phosphatidate cytidylyltransferase (Cds2, G3V8W2); Phosphatidylglycerophosphatase and protein-tyrosine phosphatase 1 (Ptpmt1, G3V7B6); CDP-diacylglycerol--glycerol-3-phosphate 3-phosphatidyltransferase (Pgs1, D4A5W8); Cardiolipin synthase (CMP-forming) (Crls1, Q5U2V5); Glycerol-3-phosphate dehydrogenase [NAD(+)] (Gpd1l, D3ZAP9); Glycerol-3-phosphate acyltransferase 2, mitochondrial (Gpat2, D3ZI76); 1-acylglycerol-3-phosphate O-acyltransferase 1

Metabolites:
CDP-DG(18:2(9Z,12Z)/16:0); CDP-DG(18:2(9Z,12Z)/18:1(9Z)); CL(18:2(9Z,12Z)/16:0/18:2(9Z,12Z)/18:1(9Z)); Coenzyme A; Cytidine monophosphate; Cytidine triphosphate; Dihydroxyacetone phosphate; Glycerol 3-phosphate; Hydrogen Ion; LPA(18:2(9Z,12Z)/0:0); Linoleoyl-CoA; NAD; NADH; PA(18:2(9Z,12Z)/16:0); PG(18:2(9Z,12Z)/16:0); PGP(18:2(9Z,12Z)/16:0); Palmityl-CoA; Phosphate; Pyrophosphate; Water